One subsystem of EMBL GEMs Nitrospira cf moscoviensis SBR1015, a genome-scale metabolic model of Nitrospira cf moscoviensis SBR1015: 20 reactions and 18 genes.
The model file names no subsystems; reactions are grouped by the subsystem or pathway that their identifiers have in BiGG, VMH, KEGG or MetaCyc, so a group may be only a fragment of its pathway.

reaction | equation | compartment | EC | gene rule | PMID
Acetylornithine transaminase | N2-Acetyl-L-ornithine + 2-Oxoglutarate <=> N-Acetyl-L-glutamate 5-semialdehyde + L-Glutamate | cytosol | 2.6.1.11 | WP_087474331.1 | -
N-acetyl-g-glutamyl-phosphate reductase | N-Acetyl-L-glutamate 5-semialdehyde + NADP+ + Phosphate <=> N-Acetyl-L-glutamyl 5-phosphate + H+ + NADPH | cytosol | 1.2.1.38 | WP_087474463.1 | -
N-acetylornithine deacetylase | N-Acetyl-L-glutamate 5-semialdehyde + H2O => Acetate + L-Glutamate 5-semialdehyde | cytosol | - | - | -
L-glutamate 5-semialdehyde dehydratase (spontaneous) | L-Glutamate 5-semialdehyde => 1-Pyrroline-5-carboxylate + H+ + H2O | cytosol | - | none (spontaneous) | -
1-pyrroline-5-carboxylate dehydrogenase | 1-Pyrroline-5-carboxylate + 2 H2O + NAD+ => L-Glutamate + H+ + NADH | cytosol | 1.5.1.12 | WP_087476394.1 | -
N-acetylglutamate synthase | Acetyl-CoA + L-Glutamate => N-Acetyl-L-glutamate + CoA + H+ | cytosol | 2.3.1.1 | WP_087474464.1 | -
Acetylglutamate kinase | N-Acetyl-L-glutamate + ATP => N-Acetyl-L-glutamyl 5-phosphate + ADP | cytosol | 2.7.2.8 | WP_087473899.1 | -
Glutamate 5-kinase | ATP + L-Glutamate => ADP + L-Glutamate 5-phosphate | cytosol | 2.7.2.11 | WP_087474775.1 | -
Glutamate-5-semialdehyde dehydrogenase | L-Glutamate 5-phosphate + H+ + NADPH => L-Glutamate 5-semialdehyde + NADP+ + Phosphate | cytosol | 1.2.1.41 | WP_087476013.1 | -
Pyrroline-5-carboxylate reductase | 1-Pyrroline-5-carboxylate + 2 H+ + NADPH => NADP+ + L-Proline | cytosol | 1.5.1.2 | WP_087475084.1 | -
Proline dehydrogenase | FAD + L-Proline => 1-Pyrroline-5-carboxylate + FADH2 + H+ | cytosol | 1.5.99.8 | WP_087476394.1 | -
Pyrroline-5-carboxylate reductase(nadh) | 1-Pyrroline-5-carboxylate + 2 H+ + NADH => NAD+ + L-Proline | cytosol | 1.5.99.8 | WP_087475084.1 | -
Agmatinase | Agmatine + H2O => Putrescine + Urea | cytosol | 3.5.3.11 | WP_087476671.1 | -
Putrescine Transaminase | 2-Oxoglutarate + Putrescine => 4-Aminobutanal + L-Glutamate | cytosol | 2.6.1.82 | - | -
Aminobutyraldehyde dehydrogenase | 4-Aminobutanal + H2O + NAD+ => 4-Aminobutanoate + 2 H+ + NADH | cytosol | 1.2.1.3 | WP_087475001.1 | -
4-aminobutyrate transaminase | 4-Aminobutanoate + 2-Oxoglutarate => L-Glutamate + Succinic semialdehyde | cytosol | 2.6.1.19 | WP_087475394.1 | -
Carbamoyl-phosphate synthase (glutamine-hydrolysing) | 2 ATP + L-Glutamine + H2O + Bicarbonate => 2 ADP + Carbamoyl phosphate + L-Glutamate + 2 H+ + Phosphate | cytosol | 6.3.5.5 | WP_087474682.1 or WP_087474684.1 or (WP_087473765.1 and WP_087474682.1) or (WP_087474682.1 and WP_087474684.1) | -
Ornithine carbamoyltransferase | Carbamoyl phosphate + Ornithine <=> L-Citrulline + H+ + Phosphate | cytosol | 2.1.3.3 | WP_087474342.1 | -
Argininosuccinate synthase | L-Aspartate + ATP + L-Citrulline => AMP + N(omega)-(L-Arginino)succinate + H+ + Diphosphate | cytosol | 6.3.4.5 | WP_087473486.1 or WP_087474330.1 | -
Argininosuccinate lyase | N(omega)-(L-Arginino)succinate <=> L-Arginine + Fumarate | cytosol | 4.3.2.1 | WP_087474329.1 | -

Genes: WP_087475394.1, WP_087475001.1, WP_087473899.1, WP_087474464.1, WP_087474331.1, WP_087476671.1, WP_087474463.1, WP_087474329.1, WP_087473486.1, WP_087474330.1, WP_087474682.1, WP_087474684.1, WP_087473765.1, WP_087476013.1, WP_087474775.1, WP_087474342.1, WP_087476394.1, WP_087475084.1

Subsystem: Arginine and proline metabolism